Cardiolipin Biosynthesis CL(18:2(9Z,12Z)/22:5(4Z,7Z,10Z,13Z,16Z)/16:0/22:5(7Z,10Z,13Z,16Z,19Z)) (SMP0658620)

Organism: Rattus norvegicus
Category: Metabolite Pathway / Metabolic

Description
Cardiolipin (CL) is an important component of the inner mitochondrial membrane where it constitutes about 20% of the total lipid composition. It is essential for the optimal function of numerous enzymes that are involved in mitochondrial energy metabolism (Wikipedia). Cardiolipin biosynthesis occurs mainly in the mitochondria, but there also exists an alternative synthesis route for CDP-diacylglycerol that takes place in the endoplasmic reticulum. This second route may supplement this pathway. All membrane-localized enzymes are coloured dark green in the image. First, dihydroxyacetone phosphate (or glycerone phosphate) from glycolysis is used by the cytosolic enzyme glycerol-3-phosphate dehydrogenase [NAD(+)] to synthesize sn-glycerol 3-phosphate. Second, the mitochondrial outer membrane enzyme glycerol-3-phosphate acyltransferase esterifies an acyl-group to the sn-1 position of sn-glycerol 3-phosphate to form 1-acyl-sn-glycerol 3-phosphate (lysophosphatidic acid or LPA). Third, the enzyme 1-acyl-sn-glycerol-3-phosphate acyltransferase converts LPA into phosphatidic acid (PA or 1,2-diacyl-sn-glycerol 3-phosphate) by esterifying an acyl-group to the sn-2 position of the glycerol backbone. PA is then transferred to the inner mitochondrial membrane to continue cardiolipin synthesis. Fourth, magnesium-dependent phosphatidate cytidylyltransferase catalyzes the conversion of PA into CDP-diacylglycerol. Fifth, CDP-diacylglycerol--glycerol-3-phosphate 3-phosphatidyltransferase synthesizes phosphatidylglycerophosphate (PGP). Sixth, phosphatidylglycerophosphatase and protein-tyrosine phosphatase dephosphorylates PGP to form phosphatidylglycerol (PG). Last, cardiolipin synthase catalyzes the synthesis of cardiolipin by transferring a phosphatidyl group from a second CDP-diacylglycerol to PG. It requires a divalent metal cation cofactor.

References
PMID 15057822, PMID 22673903, PMID 15489334, PMID 15632090